One subsystem of Prokaryote_Universal (emmamglass/reconstructor), a genome-scale metabolic model of an organism or community that the file does not name: 4 reactions.
The model file names no subsystems; reactions are grouped by the subsystem or pathway that their identifiers have in BiGG, VMH, KEGG or MetaCyc, so a group may be only a fragment of its pathway.

- O2 + H+ + phenazine-1-carboxylic acid + NADH-P-OR-NOP ⇌ H2O + 1-phenazinecarboxylic acid, 2-hydroxy + NAD(P)+ in the cytosol. RXN-9065, no gene assigned.
- H+ + 1-phenazinecarboxylic acid, 2-hydroxy → CO2 + 2-hydroxy-5,10-diazaanthracene in the cytosol. RXN-9066, no gene assigned.
- NADPH + O2 + H+ + phenazine-1-carboxylic acid → H2O + NADP + 1-phenazinecarboxylic acid, 2-hydroxy in the cytosol. RXN-9065, no gene assigned.
- NADH + O2 + H+ + phenazine-1-carboxylic acid → H2O + NAD + 1-phenazinecarboxylic acid, 2-hydroxy in the cytosol. RXN-9065, no gene assigned.

Subsystem: 2-hydroxyphenazine biosynthesis